Transport, extracellular in Bacillus amyloliquefaciens DSM7 (part 1 of 2)
Subsystem of AGORA2 Bacillus amyloliquefaciens DSM7, a genome-scale metabolic model of Bacillus amyloliquefaciens DSM7, version 2.01. It holds 211 reactions and 194 genes.

1. 1,2 diacylglycerol transport (extracellular to cytoplasm, n-C18:0)
   1,2-Diacyl-sn-glycerol (dioctadecanoyl, n-C18:0) [extracellular space] => 1,2-Diacyl-sn-glycerol (dioctadecanoyl, n-C18:0) [cytosol]

2. 1,5-Diaminopentane (cadaverine) export
   1,5-Diaminopentane [cytosol] => 1,5-Diaminopentane [extracellular space]

3. meso-2,6-Diaminoheptanedioate transport via proton symport, reversible
   meso-2,6-Diaminoheptanedioate [extracellular space] + H+ [extracellular space] <=> meso-2,6-Diaminoheptanedioate [cytosol] + H+ [cytosol]

4. 3-Hydroxyphenylacetate transport in via proton symport reversible
   3-Hydroxyphenylacetate [extracellular space] + H+ [extracellular space] <=> 3-Hydroxyphenylacetate [cytosol] + H+ [cytosol]

5. (3,4-dihydroxyphenyl)acetate transport in via proton symport reversible
   (3,4-dihydroxyphenyl)acetate [extracellular space] + H+ [extracellular space] <=> (3,4-dihydroxyphenyl)acetate [cytosol] + H+ [cytosol]

6. 3-Methyl-2-oxopentanoate transport via proton symport reversible
   3-methyl-2-oxopentanoate [extracellular space] + H+ [extracellular space] <=> 3-methyl-2-oxopentanoate [cytosol] + H+ [cytosol]

7. 4-aminobenzoic acid transport via proton symport
   4-Aminobenzoate [extracellular space] + H+ [extracellular space] => 4-Aminobenzoate [cytosol] + H+ [cytosol]

8. 4-Hydroxybenzoate transport via proton symport
   4-hydroxybenzoate [extracellular space] + H+ [extracellular space] <=> 4-hydroxybenzoate [cytosol] + H+ [cytosol]

9. 5-aminosalicylic acid permease
   5-Aminosalicylic Acid (Mesalamine) [extracellular space] <=> 5-Aminosalicylic Acid (Mesalamine) [cytosol]

10. Transport of 4-Aminobutyrate  via Proton Symport, Reversible
   4-Aminobutanoate [extracellular space] + H+ [extracellular space] <=> 4-Aminobutanoate [cytosol] + H+ [cytosol]
   Genes: g.2986.peg.3714

11. N-Acetyl-5-Aminosalicylic Acid permease
   N-Acetyl-5-Aminosalicylic Acid [cytosol] <=> N-Acetyl-5-Aminosalicylic Acid [extracellular space]

12. N-Acetyl-D-glucosamine transport via PEP:Pyr PTS, EC 2.7.1.69
   N-acetyl-D-glucosamine [extracellular space] + Phosphoenolpyruvate [cytosol] => N-acetyl-D-glucosamine 6-phosphate(2-) [cytosol] + Pyruvate [cytosol]
   Genes: (g.2986.peg.3354) and (g.2986.peg.9) and (g.2986.peg.3354) and (g.2986.peg.192)

13. N-Acetylisoniazid permease
   N-Acetylisoniazid [cytosol] <=> N-Acetylisoniazid [extracellular space]

14. R acetoin diffusion
   (R)-Acetoin [extracellular space] <=> (R)-Acetoin [cytosol]

15. acetate transporter
   Acetate [extracellular space] <=> Acetate [cytosol]

16. Adenosine Transport Cnt3
   Adenosine [extracellular space] + H+ [extracellular space] <=> Adenosine [cytosol] + H+ [cytosol]
   Genes: g.2986.peg.3112 or g.2986.peg.3201 or g.2986.peg.3124 or g.2986.peg.2581

17. Adenosylcobalamin transport via ABC system
   Adenosylcobalamin [extracellular space] + ATP [cytosol] + H2O [cytosol] => Adenosylcobalamin [cytosol] + ADP [cytosol] + H+ [cytosol] + phosphate [cytosol]
   Genes: 692420.6.3397_56.peg or 692420.6.3398_55.peg

18. 2-oxoglutarate reversible transport via symport
   2-Oxoglutarate [extracellular space] + H+ [extracellular space] <=> 2-Oxoglutarate [cytosol] + H+ [cytosol]
   Genes: ((g.2986.peg.3020)) or ((g.2986.peg.1843))

19. L-alanyl-L-aspartate transport via ABC system
   L-alanyl-L-aspartate [extracellular space] + ATP [cytosol] + H2O [cytosol] => ADP [cytosol] + L-alanyl-L-aspartate [cytosol] + H+ [cytosol] + phosphate [cytosol]
   Genes: ((g.2986.peg.989 or g.2986.peg.170 or g.2986.peg.258 or g.2986.peg.495)) or ((g.2986.peg.645 or g.2986.peg.129 or g.2986.peg.762)) or ((g.2986.peg.286 or g.2986.peg.929 or g.2986.peg.573 or g.2986.peg.203)) or ((g.2986.peg.88 or g.2986.peg.681 or g.2986.peg.485 or g.2986.peg.947))

20. L-alanyl-L-glutamine transport via ABC system
   L-alanyl-L-glutamine [extracellular space] + ATP [cytosol] + H2O [cytosol] => ADP [cytosol] + L-alanyl-L-glutamine [cytosol] + H+ [cytosol] + phosphate [cytosol]
   Genes: ((g.2986.peg.495 or g.2986.peg.170 or g.2986.peg.258 or g.2986.peg.989)) or ((g.2986.peg.645 or g.2986.peg.129 or g.2986.peg.762)) or ((g.2986.peg.286 or g.2986.peg.929 or g.2986.peg.573 or g.2986.peg.203)) or ((g.2986.peg.681 or g.2986.peg.88 or g.2986.peg.947 or g.2986.peg.485))

21. L-alanyl-L-glutamate transport via ABC system
   L-alanyl-L-glutamate [extracellular space] + ATP [cytosol] + H2O [cytosol] => ADP [cytosol] + L-alanyl-L-glutamate [cytosol] + H+ [cytosol] + phosphate [cytosol]
   Genes: ((g.2986.peg.170 or g.2986.peg.258 or g.2986.peg.989 or g.2986.peg.495)) or ((g.2986.peg.645 or g.2986.peg.129 or g.2986.peg.762)) or ((g.2986.peg.203 or g.2986.peg.573 or g.2986.peg.929 or g.2986.peg.286)) or ((g.2986.peg.88 or g.2986.peg.681 or g.2986.peg.485 or g.2986.peg.947))

22. L-alanylglycine transport via ABC system
   L-alanylglycine [extracellular space] + ATP [cytosol] + H2O [cytosol] => ADP [cytosol] + L-alanylglycine [cytosol] + H+ [cytosol] + phosphate [cytosol]
   Genes: ((g.2986.peg.495 or g.2986.peg.989 or g.2986.peg.170 or g.2986.peg.258)) or ((g.2986.peg.129 or g.2986.peg.645 or g.2986.peg.762)) or ((g.2986.peg.929 or g.2986.peg.573 or g.2986.peg.286 or g.2986.peg.203)) or ((g.2986.peg.485 or g.2986.peg.947 or g.2986.peg.681 or g.2986.peg.88))

23. L-alanyl-L-histidine transport via ABC system
   L-alanyl-L-histidine [extracellular space] + ATP [cytosol] + H2O [cytosol] => ADP [cytosol] + L-alanyl-L-histidine [cytosol] + H+ [cytosol] + phosphate [cytosol]
   Genes: ((g.2986.peg.989 or g.2986.peg.170 or g.2986.peg.258 or g.2986.peg.495)) or ((g.2986.peg.762 or g.2986.peg.645 or g.2986.peg.129)) or ((g.2986.peg.929 or g.2986.peg.573 or g.2986.peg.286 or g.2986.peg.203)) or ((g.2986.peg.947 or g.2986.peg.485 or g.2986.peg.88 or g.2986.peg.681))

24. L-alanyl-L-leucine transport via ABC system
   L-alanyl-L-leucine [extracellular space] + ATP [cytosol] + H2O [cytosol] => ADP [cytosol] + L-alanyl-L-leucine [cytosol] + H+ [cytosol] + phosphate [cytosol]
   Genes: ((g.2986.peg.258 or g.2986.peg.170 or g.2986.peg.989 or g.2986.peg.495)) or ((g.2986.peg.645 or g.2986.peg.129 or g.2986.peg.762)) or ((g.2986.peg.573 or g.2986.peg.929 or g.2986.peg.286 or g.2986.peg.203)) or ((g.2986.peg.485 or g.2986.peg.947 or g.2986.peg.681 or g.2986.peg.88))

25. Transport of Alanine via Pat4
   L-alanine [extracellular space] <=> L-alanine [cytosol]
   Genes: 692420.6.3509.peg or 692420.6.4093.peg

26. L-alanyl-L-threonine transport via ABC system
   L-alanyl-L-threonine [extracellular space] + ATP [cytosol] + H2O [cytosol] => ADP [cytosol] + L-alanyl-L-threonine [cytosol] + H+ [cytosol] + phosphate [cytosol]
   Genes: ((g.2986.peg.989 or g.2986.peg.258 or g.2986.peg.170 or g.2986.peg.495)) or ((g.2986.peg.645 or g.2986.peg.129 or g.2986.peg.762)) or ((g.2986.peg.573 or g.2986.peg.929 or g.2986.peg.286 or g.2986.peg.203)) or ((g.2986.peg.681 or g.2986.peg.88 or g.2986.peg.947 or g.2986.peg.485))

27. Allatoin transport in via proton symport
   Allantoin [extracellular space] + H+ [extracellular space] <=> Allantoin [cytosol] + H+ [cytosol]
   Genes: g.2986.peg.3933 or g.2986.peg.3664

28. arbutin transport via PEP:Pyr PTS
   Arbutin [extracellular space] + Phosphoenolpyruvate [cytosol] => Arbutin 6-phosphate [cytosol] + Pyruvate [cytosol]
   Genes: (g.2986.peg.192) and (g.2986.peg.3651) and (g.2986.peg.3651) and (g.2986.peg.9) and (g.2986.peg.3651)

29. L-arabinose transport via ABC system, EC 3.6.3.17
   L-arabinose [extracellular space] + ATP [cytosol] + H2O [cytosol] => ADP [cytosol] + L-arabinose [cytosol] + H+ [cytosol] + phosphate [cytosol]
   Genes: ((g.2986.peg.2553) and (g.2986.peg.2460) and (g.2986.peg.2643)) or ((g.2986.peg.3246 or g.2986.peg.2212)) or ((g.2986.peg.2204) and (g.2986.peg.2414))

30. L-arabinose transport via proton symport
   L-arabinose [extracellular space] + H+ [extracellular space] <=> L-arabinose [cytosol] + H+ [cytosol]
   Genes: g.2986.peg.2339 or g.2986.peg.2530

31. L-arginine transport via ABC system, EC 3.6.3.21
   L-arginine [extracellular space] + ATP [cytosol] + H2O [cytosol] => ADP [cytosol] + L-arginine [cytosol] + H+ [cytosol] + phosphate [cytosol]
   Genes: 692420.6.2470.peg or 692420.6.2471_28.peg

32. Y+Lat2 Utilized Transport
   L-arginine [extracellular space] + Ornithine [cytosol] <=> L-arginine [cytosol] + Ornithine [extracellular space]
   Genes: 692420.6.3414.peg

33. L arginine transport in via proton symport
   L-arginine [extracellular space] + H+ [extracellular space] => L-arginine [cytosol] + H+ [cytosol]
   Genes: g.2986.peg.1993 or g.2986.peg.3717

34. arsenobetaine transport in via ABC system
   Arsenobetaine [extracellular space] + ATP [cytosol] + H2O [cytosol] => ADP [cytosol] + Arsenobetaine [cytosol] + H+ [cytosol] + phosphate [cytosol]
   Genes: (g.2986.peg.2106) and (g.2986.peg.2143) and (g.2986.peg.2951)

35. arsenobetaine transport in via proton symport
   Arsenobetaine [extracellular space] + H+ [extracellular space] <=> Arsenobetaine [cytosol] + H+ [cytosol]
   Genes: g.2986.peg.2840

36. arsenite transport via diffusion
   arsenite [extracellular space] <=> arsenite [cytosol]
   Genes: g.2986.peg.3316 or g.2986.peg.2118

37. Arsenate transport via permease
   arsenate [extracellular space] <=> arsenate [cytosol]
   Genes: g.2986.peg.2118 or g.2986.peg.3316

38. L-aspartate reversible transport via proton symport
   L-aspartate [extracellular space] + H+ [extracellular space] <=> L-aspartate [cytosol] + H+ [cytosol]
   Genes: g.2986.peg.1876

39. Biotin transport via ABC system
   ATP [cytosol] + Biotin [extracellular space] + H2O [cytosol] => ADP [cytosol] + Biotin [cytosol] + H+ [cytosol] + phosphate [cytosol]
   Genes: 692420.6.1209_16.peg or 692420.6.3228_16.peg

40. butanesulfonate transport via ABC system
   ATP [cytosol] + butanesulfonate [extracellular space] + H2O [cytosol] => ADP [cytosol] + butanesulfonate [cytosol] + H+ [cytosol] + phosphate [cytosol]
   Genes: (g.2986.peg.951) and (g.2986.peg.102) and (g.2986.peg.145)

41. Butyrate transport via proton symport
   Butyrate [extracellular space] + H+ [extracellular space] => Butyrate [cytosol] + H+ [cytosol]

42. Calcium transport via proton antiport, irreversible
   calcium(2+) [extracellular space] + H+ [cytosol] => calcium(2+) [cytosol] + H+ [extracellular space]
   Genes: g.2986.peg.4057

43. Cob(1)alamin transport via ABC system, EC 3.6.3.33
   ATP [cytosol] + Cob(I)alamin [extracellular space] + H2O [cytosol] => ADP [cytosol] + Cob(I)alamin [cytosol] + H+ [cytosol] + phosphate [cytosol]
   Genes: (g.2986.peg.2916) and (g.2986.peg.2955)

44. Cob(II)alamin transport via ABC system
   ATP [cytosol] + Cob(II)alamin [extracellular space] + H2O [cytosol] => ADP [cytosol] + Cob(II)alamin [cytosol] + H+ [cytosol] + phosphate [cytosol]
   Genes: (g.2986.peg.2955) and (g.2986.peg.2916)

45. cadmium transport out via ABC system, EC 3.6.3.3, 3.6.3.46
   ATP [cytosol] + Cadmium [cytosol] + H2O [cytosol] => ADP [cytosol] + Cadmium [extracellular space] + H+ [cytosol] + phosphate [cytosol]
   Genes: g.2986.peg.2607 or g.2986.peg.558 or g.2986.peg.2009

46. cadmium transport out via antiport, reversible
   Cadmium [cytosol] + H+ [extracellular space] + potassium [extracellular space] <=> Cadmium [extracellular space] + H+ [cytosol] + potassium [cytosol]
   Genes: g.2986.peg.3340

47. potassium transport via uniport reversible (facilitated diffusion)
   potassium [extracellular space] <=> potassium [cytosol]

48. potassium proton antiporter irreversible
   H+ [extracellular space] + potassium [cytosol] => H+ [cytosol] + potassium [extracellular space]
   Genes: ((g.2986.peg.557)) or ((g.2986.peg.534 or g.2986.peg.2587))

49. Zinc transport out via antiport
   H+ [extracellular space] + potassium [extracellular space] + Zinc [cytosol] <=> H+ [cytosol] + potassium [cytosol] + Zinc [extracellular space]
   Genes: g.2986.peg.3340

50. zinc transport via ABC system, EC 3.6.3.5
   ATP [cytosol] + H2O [cytosol] + Zinc [extracellular space] => ADP [cytosol] + H+ [cytosol] + phosphate [cytosol] + Zinc [cytosol]
   Genes: (g.2986.peg.2047) and (g.2986.peg.1931) and (g.2986.peg.2945)

51. cellobiose transport via PEPPyr PTS
   cellobiose [extracellular space] + Phosphoenolpyruvate [cytosol] => 6-Phospho-beta-D-glucosyl-(1,4)-D-glucose [cytosol] + Pyruvate [cytosol]
   Genes: ((g.2986.peg.3563 or g.2986.peg.3840) and (g.2986.peg.3193 or g.2986.peg.3613 or g.2986.peg.3887)) or ((g.2986.peg.3665 or g.2986.peg.3179))

52. L-cysteinylglycine transport via ABC system
   ATP [cytosol] + L-cysteinylglycine [extracellular space] + H2O [cytosol] => ADP [cytosol] + L-cysteinylglycine [cytosol] + H+ [cytosol] + phosphate [cytosol]
   Genes: ((g.2986.peg.495 or g.2986.peg.170 or g.2986.peg.258 or g.2986.peg.989)) or ((g.2986.peg.762 or g.2986.peg.645 or g.2986.peg.129)) or ((g.2986.peg.286 or g.2986.peg.573 or g.2986.peg.929 or g.2986.peg.203)) or ((g.2986.peg.681 or g.2986.peg.88 or g.2986.peg.485 or g.2986.peg.947))

53. choline transport via ABC system
   ATP [cytosol] + Choline [extracellular space] + H2O [cytosol] => ADP [cytosol] + Choline [cytosol] + H+ [cytosol] + phosphate [cytosol]
   Genes: (g.2986.peg.2215 or g.2986.peg.2113) and (g.2986.peg.2686 or g.2986.peg.2984) and (g.2986.peg.2991 or g.2986.peg.2565) and (g.2986.peg.2323 or g.2986.peg.2355)

54. Choline ABC transport
   ATP [cytosol] + Choline sulfate [extracellular space] + H2O [cytosol] => ADP [cytosol] + Choline sulfate [cytosol] + H+ [cytosol] + phosphate [cytosol]
   Genes: (g.2986.peg.2686 or g.2986.peg.2984) and (g.2986.peg.2991 or g.2986.peg.2565) and (g.2986.peg.2323 or g.2986.peg.2355) and (g.2986.peg.2215 or g.2986.peg.2113)

55. citrate-ca2[c]:H+ symporter irreversible
   calcium(2+) [extracellular space] + Citrate [extracellular space] + H+ [extracellular space] => calcium(2+) [cytosol] + Citrate [cytosol] + H+ [cytosol]
   Genes: g.2986.peg.3312

56. citrate transport in via proton symport
   Citrate [extracellular space] + H+ [extracellular space] => Citrate [cytosol] + H+ [cytosol]

57. CO2 Transporter via Diffusion
   CO2 [extracellular space] <=> CO2 [cytosol]

58. cobalt transport in/out via permease (no H+)
   Co2+ [cytosol] <=> Co2+ [extracellular space]
   Genes: g.2986.peg.4148

59. L-carnitine transport via ABC system
   ATP [cytosol] + L-Carnitine [extracellular space] + H2O [cytosol] => ADP [cytosol] + L-Carnitine [cytosol] + H+ [cytosol] + phosphate [cytosol]
   Genes: (g.2986.peg.2686 or g.2986.peg.2984) and (g.2986.peg.2323 or g.2986.peg.2355) and (g.2986.peg.2991 or g.2986.peg.2565) and (g.2986.peg.2113 or g.2986.peg.2215)

60. chromate transport out via proton antiport
   chromate [cytosol] + H+ [extracellular space] <=> chromate [extracellular space] + H+ [cytosol]
   Genes: g.2986.peg.3386 or g.2986.peg.3833

61. cytosine transport in via proton symport
   cytosine [extracellular space] + H+ [extracellular space] => cytosine [cytosol] + H+ [cytosol]
   Genes: g.2986.peg.3664 or g.2986.peg.3933

62. Crotono-betaine ABC transport
   ATP [cytosol] + crotonobetaine [extracellular space] + H2O [cytosol] => ADP [cytosol] + crotonobetaine [cytosol] + H+ [cytosol] + phosphate [cytosol]
   Genes: (g.2986.peg.2951) and (g.2986.peg.2106) and (g.2986.peg.2143)

63. Cytidine Transport in via Proton Symport, Reversible
   Cytidine [extracellular space] + H+ [extracellular space] <=> Cytidine [cytosol] + H+ [cytosol]
   Genes: g.2986.peg.3201 or g.2986.peg.3124 or g.2986.peg.3112 or g.2986.peg.2581

64. deoxyadenosine transport in via proton symport reversible
   2-deoxyadenosine [extracellular space] + H+ [extracellular space] <=> 2-deoxyadenosine [cytosol] + H+ [cytosol]
   Genes: g.2986.peg.3112 or g.2986.peg.3124 or g.2986.peg.3201 or g.2986.peg.2581

65. D-Alanine Transport via Proton Symport
   D-alanine [extracellular space] + H+ [extracellular space] <=> D-alanine [cytosol] + H+ [cytosol]
   Genes: ((g.2986.peg.3213 or g.2986.peg.2616)) or ((g.2986.peg.3213 or g.2986.peg.2616))

66. deoxycytidine transport in via proton symport reversible
   Deoxycytidine [extracellular space] + H+ [extracellular space] <=> Deoxycytidine [cytosol] + H+ [cytosol]
   Genes: g.2986.peg.2581 or g.2986.peg.3124 or g.2986.peg.3201 or g.2986.peg.3112

67. Dextrin uptake via ABC transporter
   ATP [cytosol] + Dextrin [extracellular space] + H2O [cytosol] => ADP [cytosol] + Dextrin [cytosol] + H+ [cytosol] + phosphate [cytosol]

68. Gemcitabine (2,2-difluorodeoxycytidine) Purine nucleoside ABC transporter
   ATP [cytosol] + Gemcitabine [extracellular space] + H2O [cytosol] => ADP [cytosol] + Gemcitabine [cytosol] + H+ [cytosol] + phosphate [cytosol]

69. 2,2-Difluorodeoxyuridine export
   2,2-Difluorodeoxyuridine [cytosol] => 2,2-Difluorodeoxyuridine [extracellular space]

70. deoxyguanosine transport in via proton symport
   Deoxyguanosine [extracellular space] + H+ [extracellular space] => Deoxyguanosine [cytosol] + H+ [cytosol]
   Genes: g.2986.peg.2581 or g.2986.peg.3201 or g.2986.peg.3124 or g.2986.peg.3112

71. deoxyinosine transport in via proton symport
   Deoxyinosine [extracellular space] + H+ [extracellular space] => Deoxyinosine [cytosol] + H+ [cytosol]
   Genes: g.2986.peg.3201 or g.2986.peg.3124 or g.2986.peg.3112 or g.2986.peg.2581

72. Deoxyribose transport via ABC system
   ATP [cytosol] + 2-deoxy-D-ribose [extracellular space] + H2O [cytosol] => ADP [cytosol] + 2-deoxy-D-ribose [cytosol] + H+ [cytosol] + phosphate [cytosol]
   Genes: (g.2986.peg.2606) and (g.2986.peg.2822) and (g.2986.peg.2746) and (g.2986.peg.2302)

73. d_Serine transport via proton symport
   H+ [extracellular space] + D-serine [extracellular space] <=> H+ [cytosol] + D-serine [cytosol]
   Genes: g.2986.peg.2616 or g.2986.peg.3213

74. deoxyuridine transport in via proton symport
   Deoxyuridine [extracellular space] + H+ [extracellular space] => Deoxyuridine [cytosol] + H+ [cytosol]
   Genes: g.2986.peg.3124 or g.2986.peg.3201 or g.2986.peg.3112 or g.2986.peg.2581

75. ethanesulfonate transport via ABC system
   ATP [cytosol] + ethanesulfonate [extracellular space] + H2O [cytosol] => ADP [cytosol] + ethanesulfonate [cytosol] + H+ [cytosol] + phosphate [cytosol]
   Genes: (g.2986.peg.951) and (g.2986.peg.102) and (g.2986.peg.145)

76. iron (III) transport via ABC system, EC 3.6.3.30
   ATP [cytosol] + Fe3+ [extracellular space] + H2O [cytosol] => ADP [cytosol] + Fe3+ [cytosol] + H+ [cytosol] + phosphate [cytosol]

77. iron III transport
   Fe3+ [extracellular space] => Fe3+ [cytosol]
   Genes: (g.2986.peg.3939) and (g.2986.peg.3395)

78. Ferrichrome transport via ABC module
   ATP [cytosol] + Ferrichrome [extracellular space] + H2O [cytosol] => ADP [cytosol] + Ferrichrome [cytosol] + H+ [cytosol] + phosphate [cytosol]
   Genes: ((g.2986.peg.3296) and (g.2986.peg.3508) and (g.2986.peg.3281 or g.2986.peg.3412)) or ((g.2986.peg.3707)) or ((g.2986.peg.579))

79. Folate Transport by ABCa11
   ATP [cytosol] + Folate [cytosol] + H2O [cytosol] => ADP [cytosol] + Folate [extracellular space] + H+ [cytosol] + phosphate [cytosol]
   Genes: 692420.6.153_27.peg or 692420.6.154_27.peg or 692420.6.155_26.peg

80. formate transport in via proton symport
   Formate [extracellular space] + H+ [extracellular space] <=> Formate [cytosol] + H+ [cytosol]
   Genes: g.2986.peg.1901

81. D-fructose transport via PEP:Pyr PTS
   D-Fructose [extracellular space] + Phosphoenolpyruvate [cytosol] => D-Fructose 1-phosphate [cytosol] + Pyruvate [cytosol]
   Genes: (g.2986.peg.9) and (g.2986.peg.192) and (g.2986.peg.499) and (g.2986.peg.499) and (g.2986.peg.499)

82. fumarate reversible transport via symport
   Fumarate [extracellular space] + H+ [extracellular space] <=> Fumarate [cytosol] + H+ [cytosol]
   Genes: g.2986.peg.3076 or g.2986.peg.3710

83. D-galactonate transport via proton symport, reversible
   D-Galactonate [extracellular space] + H+ [extracellular space] <=> D-Galactonate [cytosol] + H+ [cytosol]
   Genes: g.2986.peg.2266

84. Galactitol transport via PEP:Pyr PTS
   galactitol [extracellular space] + Phosphoenolpyruvate [cytosol] => Galactitol 1-phosphate [cytosol] + Pyruvate [cytosol]
   Genes: (g.2986.peg.9) and (g.2986.peg.192)

85. D-Galactose Transport via Proton Symport
   D-Galactose [extracellular space] + 2 H+ [extracellular space] <=> D-Galactose [cytosol] + 2 H+ [cytosol]
   Genes: g.2986.peg.2339 or g.2986.peg.2530

86. D-glucosamine transport via PEP:Pyr PTS
   D-Glucosamine [extracellular space] + Phosphoenolpyruvate [cytosol] => D-Glucosamine 6-phosphate [cytosol] + Pyruvate [cytosol]
   Genes: (g.2986.peg.192) and (g.2986.peg.9)

87. gbbtn[c] ABC transport
   ATP [cytosol] + gamma-butyrobetaine [extracellular space] + H2O [cytosol] => ADP [cytosol] + gamma-butyrobetaine [cytosol] + H+ [cytosol] + phosphate [cytosol]
   Genes: (g.2986.peg.2951) and (g.2986.peg.2106) and (g.2986.peg.2143)

88. Glycoaldehydye reversible transport
   glycolaldehyde [extracellular space] <=> glycolaldehyde [cytosol]

89. D-glucose transport via ABC system, EC 3.6.3.17
   ATP [cytosol] + D-glucose [extracellular space] + H2O [cytosol] => ADP [cytosol] + D-glucose [cytosol] + H+ [cytosol] + phosphate [cytosol]
   Genes: ((g.2986.peg.2643) and (g.2986.peg.2460) and (g.2986.peg.2553)) or ((g.2986.peg.3246 or g.2986.peg.2212))

90. D-glucose transport via PEP:Pyr PTS
   D-glucose [extracellular space] + Phosphoenolpyruvate [cytosol] => D-Glucose 6-phosphate [cytosol] + Pyruvate [cytosol]
   Genes: ((g.2986.peg.438) and (g.2986.peg.438) and (g.2986.peg.438)) or ((g.2986.peg.438) and (g.2986.peg.192) and (g.2986.peg.438) and (g.2986.peg.9) and (g.2986.peg.438)) or ((g.2986.peg.4180) and (g.2986.peg.4180))

91. D-glucose transport in via proton symport
   D-glucose [extracellular space] + H+ [extracellular space] => D-glucose [cytosol] + H+ [cytosol]
   Genes: g.2986.peg.330

92. Transport of L-Glutamine  via Sodium Symport, Reversible
   L-glutamine [extracellular space] + Sodium [extracellular space] => L-glutamine [cytosol] + Sodium [cytosol]
   Genes: g.2986.peg.1698

93. L-glutamate transport via proton symport, reversible
   L-glutamate [extracellular space] + H+ [extracellular space] <=> L-glutamate [cytosol] + H+ [cytosol]
   Genes: g.2986.peg.688 or g.2986.peg.1876

94. Glycyl-L-asparagine transport via ABC system
   ATP [cytosol] + Glycyl-L-asparagine [extracellular space] + H2O [cytosol] => ADP [cytosol] + Glycyl-L-asparagine [cytosol] + H+ [cytosol] + phosphate [cytosol]
   Genes: ((g.2986.peg.258 or g.2986.peg.170 or g.2986.peg.989 or g.2986.peg.495)) or ((g.2986.peg.129 or g.2986.peg.645 or g.2986.peg.762)) or ((g.2986.peg.929 or g.2986.peg.573 or g.2986.peg.286 or g.2986.peg.203)) or ((g.2986.peg.681 or g.2986.peg.88 or g.2986.peg.947 or g.2986.peg.485))

95. Glycyl-L-aspartate transport via ABC system
   ATP [cytosol] + Glycyl-L-aspartate [extracellular space] + H2O [cytosol] => ADP [cytosol] + Glycyl-L-aspartate [cytosol] + H+ [cytosol] + phosphate [cytosol]
   Genes: ((g.2986.peg.495 or g.2986.peg.989 or g.2986.peg.258 or g.2986.peg.170)) or ((g.2986.peg.762 or g.2986.peg.129 or g.2986.peg.645)) or ((g.2986.peg.929 or g.2986.peg.573 or g.2986.peg.286 or g.2986.peg.203)) or ((g.2986.peg.485 or g.2986.peg.947 or g.2986.peg.88 or g.2986.peg.681))

96. Glycine betaine transport via ABC system
   ATP [cytosol] + glycine betaine [extracellular space] + H2O [cytosol] => ADP [cytosol] + glycine betaine [cytosol] + H+ [cytosol] + phosphate [cytosol]
   Genes: ((g.2986.peg.2951) and (g.2986.peg.2143) and (g.2986.peg.2106)) or ((g.2986.peg.2951))

97. Glycine betaine transport via proton symport, reversible
   glycine betaine [extracellular space] + H+ [extracellular space] <=> glycine betaine [cytosol] + H+ [cytosol]
   Genes: g.2986.peg.2840

98. glycerol-3-phosphate transport in via proton symport
   Glycerol 3-phosphate [extracellular space] + H+ [extracellular space] <=> Glycerol 3-phosphate [cytosol] + H+ [cytosol]
   Genes: g.2986.peg.1867

99. Gly-Cys ABC transporter
   ATP [cytosol] + Gly-Cys [extracellular space] + H2O [cytosol] => ADP [cytosol] + Gly-Cys [cytosol] + H+ [cytosol] + phosphate [cytosol]
   Genes: ((g.2986.peg.495 or g.2986.peg.989 or g.2986.peg.170 or g.2986.peg.258)) or ((g.2986.peg.762 or g.2986.peg.645 or g.2986.peg.129)) or ((g.2986.peg.286 or g.2986.peg.929 or g.2986.peg.573 or g.2986.peg.203)) or ((g.2986.peg.681 or g.2986.peg.88 or g.2986.peg.947 or g.2986.peg.485))

100. Glycerol Transport via Channel
   Glycerol [cytosol] <=> Glycerol [extracellular space]
   Genes: g.2986.peg.28

101. Glycyl-L-glutamine transport via ABC system
   ATP [cytosol] + Glycyl-L-glutamine [extracellular space] + H2O [cytosol] => ADP [cytosol] + Glycyl-L-glutamine [cytosol] + H+ [cytosol] + phosphate [cytosol]
   Genes: ((g.2986.peg.258 or g.2986.peg.170 or g.2986.peg.989 or g.2986.peg.495)) or ((g.2986.peg.129 or g.2986.peg.645 or g.2986.peg.762)) or ((g.2986.peg.573 or g.2986.peg.929 or g.2986.peg.286 or g.2986.peg.203)) or ((g.2986.peg.947 or g.2986.peg.485 or g.2986.peg.681 or g.2986.peg.88))